Glycolysis/gluconeogenesis in Salmonella enterica subsp enterica serovar Heidelberg str B182
Subsystem of AGORA2 Salmonella enterica subsp enterica serovar Heidelberg str B182, a genome-scale metabolic model of Salmonella enterica subsp enterica serovar Heidelberg str B182, version 2.01. It holds 38 reactions and 63 genes.

reaction | equation | compartment | EC | gene rule | PMID
6PHBG: 6-phospho-beta-glucosidase | H2O + Salicin 6-phosphate → 2-(Hydroxymethyl)phenol + D-Glucose 6-phosphate | cytosol | 3.2.1.86 | WP_001270489.1 or WP_000078782.1 or WP_001230141.1 or SU5_RS18850 | -
G6PI: alpha-D-Glucose 6-phosphate ketol-isomerase | D-Glucose 6-phosphate ⇌ beta-D-glucose 6-phosphate | cytosol | 5.3.1.9 | SU5_RS01665 or WP_000790037.1 | -
G6PI3: beta-D-Glucose 6-phosphate ketol-isomerase | beta-D-glucose 6-phosphate ⇌ D-Fructose 6-phosphate | cytosol | 5.3.1.9 | WP_000790037.1 or SU5_RS01665 | -
PFK: Phosphofructokinase | ATP + D-Fructose 6-phosphate → ADP + D-Fructose 1,6-bisphosphate + H+ | cytosol | 2.7.1.11 | 1160717.4.168_22.peg or 1160717.4.2092_23.peg | -
FBA: Fructose-Bisphosphate Aldolase | D-Fructose 1,6-bisphosphate ⇌ Dihydroxyacetone phosphate + Glyceraldehyde 3-phosphate | cytosol | 4.1.2.13 | 1160717.4.2944_4.peg or 1160717.4.3849_5.peg or 1160717.4.4593_5.peg | -
TPI: Triose-Phosphate Isomerase | Dihydroxyacetone phosphate ⇌ Glyceraldehyde 3-phosphate | cytosol | 5.3.1.1 | 1160717.4.188_45.peg | -
GAPD: Glyceraldehyde-3-Phosphate Dehydrogenase | Glyceraldehyde 3-phosphate + NAD+ + phosphate ⇌ 3-Phospho-D-glyceroyl phosphate + H+ + NADH | cytosol | 1.2.1.12, 1.2.1.59 | - | -
ACYP: Acylphosphatase | 3-Phospho-D-glyceroyl phosphate + H2O → 3-Phospho-D-glycerate + H+ + phosphate | cytosol | 3.6.1.7 | SU5_RS09180 | -
PGK: Phosphoglycerate Kinase | 3-Phospho-D-glycerate + ATP ⇌ 3-Phospho-D-glyceroyl phosphate + ADP | cytosol | 2.7.2.3 | 1160717.4.3850_30.peg | -
DPGM: Diphosphoglyceromutase | 3-Phospho-D-glyceroyl phosphate ⇌ 2,3-bisphosphonato-D-glycerate(5-) + H+ | cytosol | 5.4.2.4 | SU5_RS14270 or SU5_RS14375 or WP_001103643.1 | -
GAPD_NADP: D-Glyceraldehyde-3-phosphate:NADP+ oxidoreductase(phosphorylating) | Glyceraldehyde 3-phosphate + NADP+ + phosphate ⇌ 3-Phospho-D-glyceroyl phosphate + H+ + NADPH | cytosol | 1.2.1.13, 1.2.1.59 | 1160717.4.613_12.peg | -
PGM: Phosphoglycerate Mutase | D-Glycerate 2-phosphate ⇌ 3-Phospho-D-glycerate | cytosol | 5.4.2.1, 5.4.2.11, 5.4.2.12 | 1160717.4.1554_33.peg or 1160717.4.4512_34.peg or 1160717.4.678_33.peg | -
FBP: Fructose-Bisphosphatase | D-Fructose 1,6-bisphosphate + H2O → D-Fructose 6-phosphate + phosphate | cytosol | 3.1.3.11 | 1160717.4.192_10.peg or 1160717.4.521_8.peg | -
PGI: Glucose-6-Phosphate Isomerase | D-Glucose 6-phosphate ⇌ D-Fructose 6-phosphate | cytosol | 5.3.1.9 | 1160717.4.321_27.peg | -
PGMT: Phosphoglucomutase | D-Glucose 1-phosphate ⇌ D-Glucose 6-phosphate | cytosol | 5.4.2.2, 5.4.2.5, 5.4.2.8 | SU5_RS07365 | -
6PHBG2: Salicin 6 phosphate glucohydrolase | H2O + Salicin 6-phosphate → 2-(Hydroxymethyl)phenol + beta-D-glucose 6-phosphate | cytosol | 3.2.1.86 | (SU5_RS18850 or WP_001230141.1 or WP_001270489.1 or WP_000078782.1) or (WP_000078782.1 or WP_001270489.1 or WP_001230141.1 or SU5_RS18850) | -
AB6PGH: Arbutin 6-phosphate glucohydrolase | Arbutin 6-phosphate + H2O → D-Glucose 6-phosphate + Hydroquinone | cytosol | 3.2.1.86 | SU5_RS18850 or WP_000078782.1 or WP_001270489.1 or WP_001230141.1 | -
AB6PGH2: Arbutin 6-phosphate glucohydrolase | Arbutin 6-phosphate + H2O → beta-D-glucose 6-phosphate + Hydroquinone | cytosol | 3.2.1.86 | (WP_001230141.1 or WP_001270489.1 or WP_000078782.1 or SU5_RS18850) or (SU5_RS18850 or WP_001230141.1 or WP_000078782.1 or WP_001270489.1) | -
ALCD2x: alcohol dehydrogenase (ethanol) | Ethanol + NAD+ ⇌ Acetaldehyde + H+ + NADH | cytosol | 1.1.1.1, 1.1.1.71 | (SU5_RS02925 or WP_000864920.1 or SU5_RS11665 or SU5_RS12585 or WP_000152574.1) or (SU5_RS12585 or WP_000152574.1 or SU5_RS02925 or WP_000864920.1 or SU5_RS11665) | -
ALDD2x: Aldehyde Dehydrogenase (Acetaldehyde, NAD) | Acetaldehyde + H2O + NAD+ → Acetate + 2 H+ + NADH | cytosol | 1.2.1.3, 1.2.1.5 | WP_000183988.1 or WP_001097680.1 or WP_000153505.1 or SU5_RS19245 | -
ACS: Acetyl Coenzyme A Synthetase | Acetate + ATP + CoA → Acetyl-CoA + AMP + Diphosphate | cytosol | 6.2.1.1 | WP_000083877.1 or SU5_RS01935 | -
PDHbr: pyruvate dehydrogenase (dihydrolipoamide) reversible | S-Acetyldihydrolipoamide + CoA ⇌ Acetyl-CoA + dihydrolipoamide | cytosol | 2.3.1.12 | SU5_RS04270 | -
PDHc: pyruvate dehydrogenase (dihydrolipoamide dehydrogenase) | dihydrolipoamide + NAD+ → H+ + lipoamide + NADH | cytosol | 1.8.1.4 | SU5_RS06690 or WP_000972962.1 | -
THMPPC: Thiamin diphosphate carboxylase | Acetaldehyde + Thiamine diphosphate ⇌ Hydroxy ethyl Thiamin diphosphate | cytosol | - | SU5_RS15975 or SU5_RS15975 | -
ALDD8x: aldehyde dehydrogenase D glyceraldehyde NAD | D-Glyceraldehyde + H2O + NAD+ → D-glycerate + 2 H+ + NADH | cytosol | - | SU5_RS19245 or WP_000153505.1 or WP_001097680.1 or WP_000183988.1 | -
BGLA1: 6-phospho-beta-glucosidase | 6-Phospho-beta-D-glucosyl-(1,4)-D-glucose + H2O → D-Glucose 6-phosphate + D-glucose | cytosol | 3.2.1.86 | (WP_001230141.1 or WP_000078782.1 or WP_001270489.1 or SU5_RS18850) or (WP_000078782.1 or WP_001270489.1 or WP_001230141.1 or SU5_RS18850) | -
GALM1r: aldose 1-epimerase (glucose), reversible | beta D-glucose ⇌ D-glucose | cytosol | 5.1.3.3 | (WP_000555579.1 or SU5_RS07750) or SU5_RS07765 | -
HEX1: Hexokinase (D-Glucose:ATP) | ATP + D-glucose → ADP + D-Glucose 6-phosphate + H+ | cytosol | 2.7.1.1, 2.7.1.2 | WP_000170377.1 or SU5_RS15965 | -
ENO: Enolase | D-Glycerate 2-phosphate ⇌ H2O + Phosphoenolpyruvate | cytosol | 4.2.1.11 | 1160717.4.3702_3.peg | -
PYK: Pyruvate Kinase | ADP + H+ + Phosphoenolpyruvate → ATP + Pyruvate | cytosol | 2.7.1.40 | 1160717.4.2144_36.peg or 1160717.4.2683_36.peg | -
LDH_L: L-Lactate Dehydrogenase | L-lactate + NAD+ ⇌ H+ + NADH + Pyruvate | cytosol | 1.1.1.27 | SU5_RS22040 or SU5_RS22040 | -
PPS: phosphoenolpyruvate synthase | ATP + H2O + Pyruvate → AMP + 2 H+ + Phosphoenolpyruvate + phosphate | cytosol | 2.7.9.2 | WP_000069338.1 or SU5_RS10560 | -
FRUK: fructose-1-phosphate kinase | ATP + D-Fructose 1-phosphate → ADP + D-Fructose 1,6-bisphosphate + H+ | cytosol | 2.7.1.56 | (unknown gene and (SU5_RS14880 or WP_000091249.1)) or (WP_001049365.1 or SU5_RS07755) | -
G1PPi: Glucose-1-phosphatase, irreversible | D-Glucose 1-phosphate + H2O → D-glucose + phosphate | cytosol | - | SU5_RS09350 or WP_000965702.1 | -
GLGC: glucose-1-phosphate adenylyltransferase | ATP + D-Glucose 1-phosphate + H+ → ADP alpha-D-glucoside(2-) + Diphosphate | cytosol | 2.7.7.27 | (WP_000253995.1 or SU5_RS21245) and unknown gene | -
HEXb: ATPD-glucose 6-phosphotransferase | ATP + beta D-glucose → ADP + beta-D-glucose 6-phosphate + H+ | cytosol | 2.7.1.1 | SU5_RS15965 or WP_000170377.1 | -
PEHL: 3-Phospho-D-erythronate hydro-lyase | 3-Phospho-D-erythronate ⇌ H2O + Phosphoenol-4-deoxy-3-tetrulosonate | cytosol | - | WP_001255568.1 or SU5_RS15395 | -
PFK_2: Phosphofructokinase | ATP + D-Tagatose 6-phosphate → ADP + H+ + D-Tagatose 1,6-biphosphate | cytosol | 2.7.1.11 | (unknown gene and (WP_000091249.1 or SU5_RS14880)) or SU5_RS00910 or WP_000988258.1 or (SU5_RS07755 or WP_001049365.1) | -